Pathway: Metabolic pathways - Zerene cesonia (dogface butterfly) (part 3 of 10)
KEGG pathway zce01100
Organism: Zerene cesonia (dogface butterfly) (Eukaryotes > Animals > Insects > Lepidoptera)
Genes are placed on KEGG's reference pathway by orthology. The organism may not use every step.

Tyrosine degradation, tyrosine => homogentisate (module M00044, complete in this genome)
(2) 3-(4-Hydroxyphenyl)pyruvate <=> Homogentisate. 3-(4-Hydroxyphenyl)pyruvate + Oxygen <=> Homogentisate + CO2 (R02521, EC 1.13.11.27). Catalysed by 4-hydroxyphenylpyruvate dioxygenase: 119830632, 119830816.
(3) Homogentisate <=> 4-Maleylacetoacetate. Homogentisate + Oxygen <=> 4-Maleylacetoacetate (R02519, EC 1.13.11.5). Catalysed by homogentisate 1,2-dioxygenase: 119839972, 119840281.
(4) 4-Maleylacetoacetate <=> 4-Fumarylacetoacetate (R03181, EC 5.2.1.2). Catalysed by maleylacetoacetate isomerase: GSTz1 (119828573), GSTz2 (119830449).
(5) 4-Fumarylacetoacetate <=> Acetoacetate + Fumarate. Acetoacetate + Fumarate <=> 4-Fumarylacetoacetate + H2O (R01364, EC 3.7.1.2). Catalysed by fumarylacetoacetase: Faa (119840042).

Coenzyme A biosynthesis, pantothenate => CoA (module M00120, complete in this genome)
(1) Pantothenate <=> D-4'-Phosphopantothenate. ATP + Pantothenate <=> ADP + D-4'-Phosphopantothenate (R03018, EC 2.7.1.33). Catalysed by type II pantothenate kinase: 119830018, 119830068, fbl (119839335).
(2) D-4'-Phosphopantothenate <=> (R)-4'-Phosphopantothenoyl-L-cysteine. ATP + D-4'-Phosphopantothenate + L-Cysteine <=> AMP + Diphosphate + (R)-4'-Phosphopantothenoyl-L-cysteine (R04230, EC 6.3.2.51). Catalysed by phosphopantothenate---cysteine ligase (ATP): Ppcs (119838778).
(3) (R)-4'-Phosphopantothenoyl-L-cysteine <=> Pantetheine 4'-phosphate. (R)-4'-Phosphopantothenoyl-L-cysteine <=> Pantetheine 4'-phosphate + CO2 (R03269, EC 4.1.1.36). Catalysed by phosphopantothenoylcysteine decarboxylase: Ppcdc (119838612).
(4) Pantetheine 4'-phosphate <=> Dephospho-CoA. ATP + Pantetheine 4'-phosphate <=> Diphosphate + Dephospho-CoA (R03035, EC 2.7.7.3). Catalysed by phosphopantetheine adenylyltransferase / dephospho-CoA kinase: Ppat-Dpck (119830841).
(5) Dephospho-CoA <=> CoA. ATP + Dephospho-CoA <=> ADP + CoA (R00130, EC 2.7.1.24). Catalysed by phosphopantetheine adenylyltransferase / dephospho-CoA kinase: Ppat-Dpck.

Sphingosine biosynthesis (module M00099, complete in this genome)
(1) Palmitoyl-CoA <=> 3-Dehydrosphinganine. Palmitoyl-CoA + L-Serine <=> 3-Dehydrosphinganine + CoA + CO2 (R01281, EC 2.3.1.50). Catalysed by serine palmitoyltransferase: lace (119834374), Spt-I (119840691).
(2) 3-Dehydrosphinganine <=> Sphinganine. Sphinganine + NADP+ <=> 3-Dehydrosphinganine + NADPH + H+ (R02978, EC 1.1.1.102). Catalysed by 3-dehydrosphinganine reductase: Kdsr (119833802).
(3) Sphinganine <=> Dihydroceramide. Acyl-CoA + Sphinganine <=> CoA + Dihydroceramide (R06517, EC 2.3.1.291). Catalysed by sphingoid base N-palmitoyltransferase: 119833225, 119833241.
(4) Dihydroceramide <=> N-Acylsphingosine. Dihydroceramide + 2 Ferrocytochrome b5 + Oxygen + 2 H+ <=> N-Acylsphingosine + 2 Ferricytochrome b5 + 2 H2O (R06519, EC 1.14.19.17). Catalysed by sphingolipid 4-desaturase/C4-monooxygenase: ifc (119838223).
(5) N-Acylsphingosine <=> Sphingosine. N-Acylsphingosine + H2O <=> Fatty acid + Sphingosine (R01494, EC 3.5.1.23). Catalysed by alkaline ceramidase: bwa (119829690); neutral ceramidase: 119834364, 119834368, CDase (119834528), 119834686.

N-glycan precursor trimming (module M00073, complete in this genome)
(1) (Glc)3 (GlcNAc)2 (Man)9 (Asn)1 <=> (Glc)2 (GlcNAc)2 (Man)9 (Asn)1. H2O + G00009 <=> beta-D-Glucose + G00171 (R05979, EC 3.2.1.106). Catalysed by mannosyl-oligosaccharide glucosidase: GCS1 (119839272).
(2) (Glc)2 (GlcNAc)2 (Man)9 (Asn)1 <=> (Glc)1 (GlcNAc)2 (Man)9 (Asn)1. H2O + G00171 <=> D-Glucose + G00010 (R05980, EC 3.2.1.207). Catalysed by mannosyl-oligosaccharide alpha-1,3-glucosidase: GCS2alpha (119836112).
(3) (Glc)1 (GlcNAc)2 (Man)9 (Asn)1 <=> (GlcNAc)2 (Man)9 (Asn)1. H2O + G00010 <=> D-Glucose + G00011 (R05981, EC 3.2.1.207). Catalysed by mannosyl-oligosaccharide alpha-1,3-glucosidase: GCS2alpha.
(4) (GlcNAc)2 (Man)9 (Asn)1 <=> (GlcNAc)2 (Man)8 (Asn)1. H2O + G00011 <=> D-Mannose + G10694 (R06722, EC 3.2.1.209). Catalysed by endoplasmic reticulum Man9GlcNAc2 1,2-alpha-mannosidase: alpha-Man-Ib (119835478).
(5) (GlcNAc)2 (Man)8 (Asn)1 <=> (GlcNAc)2 (Man)5 (Asn)1. G10694 + 3 H2O <=> G00012 + 3 D-Mannose (R12479, EC 3.2.1.113). Catalysed by mannosyl-oligosaccharide alpha-1,2-mannosidase: alpha-Man-Ia (119840358).

Molybdenum cofactor biosynthesis, GTP => molybdenum cofactor (module M00880, complete in this genome)
(1) GTP <=> (8S)-3',8-Cyclo-7,8-dihydroguanosine 5'-triphosphate. GTP + S-Adenosyl-L-methionine + Reduced acceptor <=> (8S)-3',8-Cyclo-7,8-dihydroguanosine 5'-triphosphate + 5'-Deoxyadenosine + L-Methionine + Acceptor (R09394, EC 4.1.99.22). Catalysed by GTP 3',8-cyclase / cyclic pyranopterin monophosphate synthase: Mocs1 (119834107).
(2) (8S)-3',8-Cyclo-7,8-dihydroguanosine 5'-triphosphate <=> Precursor Z. (8S)-3',8-Cyclo-7,8-dihydroguanosine 5'-triphosphate + H2O <=> Precursor Z + Diphosphate (R11372, EC 4.6.1.17). Catalysed by GTP 3',8-cyclase / cyclic pyranopterin monophosphate synthase: Mocs1.
(3) Precursor Z <=> Molybdopterin. Precursor Z + 2 Thiocarboxy-[sulfur-carrier protein] <=> Molybdopterin + 2 Sulfur-carrier protein (R09395, EC 2.8.1.12). Catalysed by molybdopterin synthase catalytic subunit: Mocs2B (119828410).
(4) Molybdopterin <=> Adenylated molybdopterin. ATP + Molybdopterin <=> Diphosphate + Adenylated molybdopterin (R09726, EC 2.7.7.75). Catalysed by gephyrin: cin (119832723).
(5) Adenylated molybdopterin <=> Molybdoenzyme molybdenum cofactor. Adenylated molybdopterin + Molybdate <=> Molybdoenzyme molybdenum cofactor + AMP + H2O (R09735, EC 2.10.1.1). Catalysed by gephyrin: cin.

Guanine ribonucleotide degradation, GMP => Urate (module M00959, complete in this genome)
(1) GMP <=> Guanosine. GMP + H2O <=> Guanosine + Orthophosphate (R01227, EC 3.1.3.5). Catalysed by 5'-nucleotidase: Nt5b, 119836982.
(2) Guanosine <=> Guanine. Guanosine + Orthophosphate <=> Guanine + alpha-D-Ribose 1-phosphate (R02147, EC 2.4.2.1). Catalysed by purine-nucleoside phosphorylase: 119828311.
(3) Guanine <=> Xanthine. Guanine + H2O <=> Xanthine + Ammonia (R01676, EC 3.5.4.3). Catalysed by guanine deaminase: 119829080.
(4) Xanthine <=> Urate. Reaction R02103 (119832790, Aox2, 119832806, 119832807, 119832832, 119832842, 119833037, ry, Xdh2), as in step 7 of module M00958. Alternatively: Reaction R02107 (119832790, Aox2, 119832806, 119832807, 119832832, 119832842, 119833037, ry, Xdh2), as in step 7 of module M00958.

Methionine degradation (module M00035, complete in this genome)
(1) L-Methionine <=> S-Adenosyl-L-methionine. Orthophosphate + Diphosphate + S-Adenosyl-L-methionine <=> ATP + L-Methionine + H2O (R00177, EC 2.5.1.6). Catalysed by S-adenosylmethionine synthetase: Sam-S (119838291).
(2) S-Adenosyl-L-methionine <=> S-Adenosyl-L-homocysteine. S-Adenosyl-L-methionine + DNA cytosine <=> S-Adenosyl-L-homocysteine + 5-Methylcytosine in DNA (R04858, EC 2.1.1.37). Catalysed by DNA (cytosine-5)-methyltransferase 1: 119830751, 119830848.
(3) S-Adenosyl-L-homocysteine <=> L-Homocysteine. S-Adenosyl-L-homocysteine + H2O <=> Adenosine + L-Homocysteine (R00192, EC 3.13.2.1). Catalysed by adenosylhomocysteinase: AhcyL1 (119836478), Ahcy (119839634).
(4) L-Serine + L-Homocysteine <=> L-Cystathionine. L-Serine + L-Homocysteine <=> L-Cystathionine + H2O (R01290, EC 4.2.1.22). Catalysed by cystathionine beta-synthase: 119828635, 119828637, 119828721.

Adenine ribonucleotide biosynthesis, IMP => ADP,ATP (module M00049, complete in this genome)
(1) IMP <=> N6-(1,2-Dicarboxyethyl)-AMP. GTP + IMP + L-Aspartate <=> GDP + Orthophosphate + N6-(1,2-Dicarboxyethyl)-AMP (R01135, EC 6.3.4.4). Catalysed by adenylosuccinate synthase: Adss (119828383).
(2) N6-(1,2-Dicarboxyethyl)-AMP <=> AMP. N6-(1,2-Dicarboxyethyl)-AMP <=> Fumarate + AMP (R01083, EC 4.3.2.2). Catalysed by adenylosuccinate lyase: Adsl.
(3) AMP => ADP. ATP + AMP <=> 2 ADP (R00127, EC 2.7.4.3). Catalysed by adenylate kinase: Ak1 (119829204), Ak2 (119829250), 119829909, 119831285; adenylate kinase: 119829470, 119829478. Alternatively: Nucleoside triphosphate + AMP <=> NDP + ADP (R00333, EC 2.7.4.10). Catalysed by nucleoside-triphosphate--adenylate kinase: 119830030, 119830367.
(4) ADP <=> ATP. ATP + NDP <=> ADP + Nucleoside triphosphate (R00331, EC 2.7.4.6). Catalysed by nucleoside-diphosphate kinase: 119829339, nmdyn-D7, awd, nmdyn-D6.

Inositol phosphate metabolism, PI=> PIP2 => Ins(1,4,5)P3 => Ins(1,3,4,5)P4 (module M00130, complete in this genome)
(1) 1-Phosphatidyl-D-myo-inositol <=> 1-Phosphatidyl-1D-myo-inositol 4-phosphate. ATP + 1-Phosphatidyl-D-myo-inositol <=> ADP + 1-Phosphatidyl-1D-myo-inositol 4-phosphate (R03361, EC 2.7.1.67). Catalysed by phosphatidylinositol 4-kinase A: Pi4KIIIalpha (119832884); phosphatidylinositol 4-kinase type 2: Pi4KIIalpha (119828900); phosphatidylinositol 4-kinase B: 119840351, 119840406.
(2) 1-Phosphatidyl-1D-myo-inositol 4-phosphate <=> 1-Phosphatidyl-D-myo-inositol 4,5-bisphosphate. ATP + 1-Phosphatidyl-1D-myo-inositol 4-phosphate <=> ADP + 1-Phosphatidyl-D-myo-inositol 4,5-bisphosphate (R03469, EC 2.7.1.68). Catalysed by 1-phosphatidylinositol-4-phosphate 5-kinase: PIP5K59B (119836491).
(3) 1-Phosphatidyl-D-myo-inositol 4,5-bisphosphate <=> D-myo-Inositol 1,4,5-trisphosphate. 1-Phosphatidyl-D-myo-inositol 4,5-bisphosphate + H2O <=> D-myo-Inositol 1,4,5-trisphosphate + 1,2-Diacyl-sn-glycerol (R03435, EC 3.1.4.11). Catalysed by phosphatidylinositol phospholipase C, gamma-1: sl (119835662); phosphatidylinositol phospholipase C, beta: norpA (119832811), Plc21C (119834285); phosphatidylinositol phospholipase C, epsilon: 119839021.
(4) D-myo-Inositol 1,4,5-trisphosphate <=> 1D-myo-Inositol 1,3,4,5-tetrakisphosphate. ATP + D-myo-Inositol 1,4,5-trisphosphate <=> ADP + 1D-myo-Inositol 1,3,4,5-tetrakisphosphate (R03433, EC 2.7.1.127). Catalysed by 1D-myo-inositol-triphosphate 3-kinase: IP3K2 (119832826), IP3K1 (119835260).

Galactose degradation, Leloir pathway, galactose => alpha-D-glucose-1P (module M00632, complete in this genome)
(1) D-Galactose <=> alpha-D-Galactose (R10619, EC 5.1.3.3). Catalysed by aldose 1-epimerase: 119837283, 119837353, 119837399, 119837421.
(2) alpha-D-Galactose <=> alpha-D-Galactose 1-phosphate. ATP + alpha-D-Galactose <=> ADP + alpha-D-Galactose 1-phosphate (R01092, EC 2.7.1.6). Catalysed by galactokinase: 119832362.
(3) alpha-D-Galactose 1-phosphate + UDP-glucose <=> UDP-alpha-D-galactose + D-Glucose 1-phosphate. UDP-glucose + alpha-D-Galactose 1-phosphate <=> D-Glucose 1-phosphate + UDP-alpha-D-galactose (R00955, EC 2.7.7.12). Catalysed by UDPglucose--hexose-1-phosphate uridylyltransferase: Galt (119838537).
(4) UDP-alpha-D-galactose <=> UDP-glucose. UDP-glucose <=> UDP-alpha-D-galactose (R00291, EC 5.1.3.2). Catalysed by UDP-glucose 4-epimerase: 119831857, Gale (119837159).

Fatty acid biosynthesis, initiation (module M00082, complete in this genome)
(1) Acetyl-CoA <=> Malonyl-CoA. ATP + Acetyl-CoA + HCO3- <=> ADP + Orthophosphate + Malonyl-CoA (R00742, EC 6.4.1.2). Catalysed by acetyl-CoA carboxylase / biotin carboxylase 1: ACC (119838082).
(2) Malonyl-CoA <=> Malonyl-[acyl-carrier protein]. Malonyl-CoA + Acyl-carrier protein <=> CoA + Malonyl-[acyl-carrier protein] (R01626, EC 2.3.1.39, 2.3.1.85). Catalysed by [acyl-carrier-protein] S-malonyltransferase: beg (119829412); fatty acid synthase, animal type: FASN1, FASN3, 119835685, 119835701, 119835711, 119835720, 119835731.
(3) From the substrate of step 1: Acetyl-CoA <=> Acetyl-[acyl-carrier protein]. Acetyl-CoA + Acyl-carrier protein <=> CoA + Acetyl-[acyl-carrier protein] (R01624, EC 2.3.1.85). Catalysed by fatty acid synthase, animal type: FASN1, FASN3, 119835685, 119835701, 119835711, 119835720, 119835731.
(4) Acetyl-[acyl-carrier protein] + Malonyl-[acyl-carrier protein] <=> Acetoacetyl-[acp]. Reaction R04355 (FASN1, FASN3, 119835685, 119835701, 119835711, 119835720, 119835731, 119835120), as in step 1 of module M00083.

Triacylglycerol biosynthesis (module M00089, complete in this genome)
(1) sn-Glycerol 3-phosphate <=> 1-Acyl-sn-glycerol 3-phosphate. sn-Glycerol 3-phosphate + Acyl-CoA <=> 1-Acyl-sn-glycerol 3-phosphate + CoA (R00851, EC 2.3.1.15). Catalysed by glycerol-3-phosphate O-acyltransferase 1/2: mino (119837750); glycerol-3-phosphate O-acyltransferase 3/4: Gpat4 (119838882).
(2) 1-Acyl-sn-glycerol 3-phosphate <=> Phosphatidate. Phosphatidate + CoA <=> 1-Acyl-sn-glycerol 3-phosphate + Acyl-CoA (R02241, EC 2.3.1.51). Catalysed by lysophosphatidate acyltransferase: Agpat1 (119830114), 119830219, 119830231; lysocardiolipin and lysophospholipid acyltransferase: 119833818; lysophospholipid acyltransferase 1/2: oys (119832275); lysophosphatidic acid acyltransferase / lysophosphatidylinositol acyltransferase: 119831513.
(3) Phosphatidate <=> 1,2-Diacyl-sn-glycerol. Phosphatidate + H2O <=> 1,2-Diacyl-sn-glycerol + Orthophosphate (R02239, EC 3.1.3.4). Catalysed by phospholipid phosphatase: 119831594, 119831668, 119831896, 119831897, 119831910, 119831985, 119832033; phosphatidate phosphatase LPIN: Lpin (119829282).
(4) 1,2-Diacyl-sn-glycerol <=> Triacylglycerol. Triacylglycerol + CoA <=> 1,2-Diacyl-sn-glycerol + Acyl-CoA (R02251, EC 2.3.1.20). Catalysed by diacylglycerol O-acyltransferase 1: mdy (119830300).

UDP-GlcNAc biosynthesis, eukaryotes, Fru-6P => UDP-GlcNAc (module M00892, complete in this genome)
(1) D-Fructose 6-phosphate <=> D-Glucosamine 6-phosphate. L-Glutamine + D-Fructose 6-phosphate <=> L-Glutamate + D-Glucosamine 6-phosphate (R00768, EC 2.6.1.16). Catalysed by glutamine---fructose-6-phosphate transaminase (isomerizing): 119829947, 119829979.
(2) D-Glucosamine 6-phosphate <=> N-Acetyl-D-glucosamine 6-phosphate. Acetyl-CoA + D-Glucosamine 6-phosphate <=> CoA + N-Acetyl-D-glucosamine 6-phosphate (R02058, EC 2.3.1.4). Catalysed by glucosamine-phosphate N-acetyltransferase: Gnpnat (119828840).
(3) N-Acetyl-D-glucosamine 6-phosphate <=> N-Acetyl-alpha-D-glucosamine 1-phosphate (R08193, EC 5.4.2.3). Catalysed by phosphoacetylglucosamine mutase: nst (119837767).
(4) N-Acetyl-alpha-D-glucosamine 1-phosphate <=> UDP-N-acetyl-alpha-D-glucosamine. UTP + N-Acetyl-alpha-D-glucosamine 1-phosphate <=> Diphosphate + UDP-N-acetyl-alpha-D-glucosamine (R00416, EC 2.7.7.23). Catalysed by UDP-N-acetylglucosamine/UDP-N-acetylgalactosamine diphosphorylase: mmy (119838526).

Proline metabolism (module M00972, complete in this genome)
(1) L-Ornithine <=> L-Glutamate 5-semialdehyde. L-Ornithine + 2-Oxoglutarate <=> L-Glutamate 5-semialdehyde + L-Glutamate (R00667, EC 2.6.1.13). Catalysed by ornithine--oxo-acid transaminase: Oat (119829537).
(2) L-Glutamate 5-semialdehyde <=> (S)-1-Pyrroline-5-carboxylate. L-Glutamate 5-semialdehyde <=> (S)-1-Pyrroline-5-carboxylate + H2O (R03314). Non-enzymatic.
(3) (S)-1-Pyrroline-5-carboxylate <=> L-Proline. L-Proline + NAD+ <=> (S)-1-Pyrroline-5-carboxylate + NADH + H+ (R01248, EC 1.5.1.2). Catalysed by pyrroline-5-carboxylate reductase: P5cr-2 (119837578), P5cr (119838694). Alternatively: L-Proline + NADP+ <=> (S)-1-Pyrroline-5-carboxylate + NADPH + H+ (R01251, EC 1.5.1.2). Catalysed by pyrroline-5-carboxylate reductase: P5cr-2, P5cr.
(4) L-Proline <=> (S)-1-Pyrroline-5-carboxylate. L-Proline + Quinone <=> (S)-1-Pyrroline-5-carboxylate + Hydroquinone (R01253, EC 1.5.5.2). Catalysed by proline dehydrogenase: 119836199.

GPI-anchor remodeling (module M00983, complete in this genome)
(1) C22970 <=> C22971. C22970 + H2O <=> C22971 + Hexadecanoic acid (R13398, EC 3.-.-.-). Catalysed by GPI inositol-deacylase: PGAP1 (119832386).
(2) C22971 <=> C22963. C22971 + H2O <=> C22963 + Ethanolamine phosphate (R13399, EC 3.1.-.-). Catalysed by ethanolamine phosphate phosphodiesterase: 119829236, PGAP5 (119829806).
(3) C22963 <=> C22964. C22963 + H2O <=> C22964 + Unsaturated fatty acid (R13394, EC 3.1.1.-). Catalysed by post-GPI attachment to proteins factor 3: PGAP3 (119834905).
(4) C22964 <=> C22965. C22964 + Stearoyl-CoA <=> C22965 + CoA (R13396, EC 2.3.1.-). Catalysed by post-GPI attachment to proteins factor 2: 119833320, 119834402.

Serine biosynthesis, glycerate-3P => serine (module M00020, complete in this genome)
(1) 3-Phospho-D-glycerate <=> 3-Phosphonooxypyruvate. 3-Phospho-D-glycerate + NAD+ <=> 3-Phosphonooxypyruvate + NADH + H+ (R01513, EC 1.1.1.95). Catalysed by D-3-phosphoglycerate dehydrogenase / 2-oxoglutarate reductase: 119835417.
(2) 3-Phosphonooxypyruvate <=> O-Phospho-L-serine. O-Phospho-L-serine + 2-Oxoglutarate <=> 3-Phosphonooxypyruvate + L-Glutamate (R04173, EC 2.6.1.52). Catalysed by phosphoserine aminotransferase: Psat1 (119838407).
(3) O-Phospho-L-serine <=> L-Serine. O-Phospho-L-serine + H2O <=> L-Serine + Orthophosphate (R00582, EC 3.1.3.3). Catalysed by phosphoserine phosphatase: aay (119838660).

GABA (gamma-Aminobutyrate) shunt (module M00027, complete in this genome)
(1) L-Glutamate <=> 4-Aminobutanoate. L-Glutamate <=> 4-Aminobutanoate + CO2 (R00261, EC 4.1.1.15). Catalysed by glutamate decarboxylase: Gad1 (119836448).
(2) 4-Aminobutanoate <=> Succinate semialdehyde. 4-Aminobutanoate + 2-Oxoglutarate <=> Succinate semialdehyde + L-Glutamate (R01648, EC 2.6.1.19). Catalysed by 4-aminobutyrate aminotransferase / (S)-3-amino-2-methylpropionate transaminase: Gabat (119834790).
(3) Succinate semialdehyde <=> Succinate. Succinate semialdehyde + NAD+ + H2O <=> Succinate + NADH + H+ (R00713, EC 1.2.1.24). Catalysed by succinate-semialdehyde dehydrogenase: Ssadh (119833935).

C10-C20 isoprenoid biosynthesis, non-plant eukaryotes (module M00367, complete in this genome)
(1) Dimethylallyl diphosphate + Isopentenyl diphosphate <=> Geranyl diphosphate. Dimethylallyl diphosphate + Isopentenyl diphosphate <=> Diphosphate + Geranyl diphosphate (R01658, EC 2.5.1.1). Catalysed by farnesyl diphosphate synthase: 119831928, Fpps (119832072); geranylgeranyl diphosphate synthase, type III: 119839177, 119839198, qm (119840380), 119840449, 119840481.
(2) Geranyl diphosphate + Isopentenyl diphosphate <=> trans,trans-Farnesyl diphosphate. Geranyl diphosphate + Isopentenyl diphosphate <=> Diphosphate + trans,trans-Farnesyl diphosphate (R02003, EC 2.5.1.10). Catalysed by farnesyl diphosphate synthase: 119831928, Fpps; geranylgeranyl diphosphate synthase, type III: 119839177, 119839198, qm, 119840449, 119840481.
(3) trans,trans-Farnesyl diphosphate + Isopentenyl diphosphate <=> Geranylgeranyl diphosphate. trans,trans-Farnesyl diphosphate + Isopentenyl diphosphate <=> Diphosphate + Geranylgeranyl diphosphate (R02061, EC 2.5.1.29). Catalysed by geranylgeranyl diphosphate synthase, type III: 119839177, 119839198, qm, 119840449, 119840481.

Glycosaminoglycan biosynthesis, heparan sulfate backbone (module M00059, complete in this genome)
(1) (Gal)2 (GlcA)1 (Xyl)1 (Ser)1 <=> (Gal)2 (GlcA)1 (GlcNAc)1 (Xyl)1 (Ser)1. UDP-N-acetyl-D-glucosamine + G00157 <=> UDP + G00162 (R05930, EC 2.4.1.223). Catalysed by alpha-1,4-N-acetylglucosaminyltransferase EXTL3: botv (119830202).
(2) (Gal)2 (GlcA)1 (GlcNAc)1 (Xyl)1 (Ser)1 <=> (Gal)2 (GlcA)2 (GlcNAc)1 (Xyl)1 (Ser)1. UDP-D-glucuronate + G00162 <=> UDP + G00163 (R05935, EC 2.4.1.225). Catalysed by glucuronyl/N-acetylglucosaminyl transferase EXT1: ttv (119829569); glucuronyl/N-acetylglucosaminyl transferase EXT2: sotv (119834064).
(3) (Gal)2 (GlcA)2 (GlcNAc)1 (Xyl)1 (Ser)1 <=> (Gal)2 (GlcA)2 (GlcNAc)2 (Xyl)1 (Ser)1. UDP-N-acetyl-D-glucosamine + G00163 <=> UDP + G00164 (R05936, EC 2.4.1.224). Catalysed by alpha-1,4-N-acetylglucosaminyltransferase EXTL3: botv.

Proline biosynthesis, glutamate => proline (module M00015, complete in this genome)
(1) L-Glutamate <=> L-Glutamyl 5-phosphate. ATP + L-Glutamate <=> ADP + L-Glutamyl 5-phosphate (R00239, EC 2.7.2.11). Catalysed by delta-1-pyrroline-5-carboxylate synthetase: P5CS (119833915).
(2) L-Glutamyl 5-phosphate <=> L-Glutamate 5-semialdehyde. L-Glutamate 5-semialdehyde + Orthophosphate + NADP+ <=> L-Glutamyl 5-phosphate + NADPH + H+ (R03313, EC 1.2.1.41). Catalysed by delta-1-pyrroline-5-carboxylate synthetase: P5CS.
(3) L-Glutamate 5-semialdehyde <=> (S)-1-Pyrroline-5-carboxylate. L-Glutamate 5-semialdehyde <=> (S)-1-Pyrroline-5-carboxylate + H2O (R03314). Non-enzymatic.
(4) (S)-1-Pyrroline-5-carboxylate <=> L-Proline. Reaction R01251 (P5cr-2, P5cr), as in step 3 of module M00972.

Acylglycerol degradation (module M00098, complete in this genome)
(1) Triacylglycerol <=> 1,2-Diacyl-sn-glycerol. Triacylglycerol + H2O <=> 1,2-Diacyl-sn-glycerol + Fatty acid (R02250, EC 3.1.1.3). Catalysed by pancreatic triacylglycerol lipase: 119831061, 119831360, 119837117.
(2) 1,2-Diacyl-sn-glycerol <=> 1-Acylglycerol. 1,2-Diacyl-sn-glycerol + H2O <=> 1-Acylglycerol + Fatty acid (R02687, EC 3.1.1.3). Catalysed by pancreatic triacylglycerol lipase: 119831061, 119831360, 119837117.
(3) 1-Acylglycerol <=> Glycerol. 1-Acylglycerol + H2O <=> Glycerol + Fatty acid (R01351, EC 3.1.1.23). Catalysed by abhydrolase domain-containing protein 16A: 119835648.

UDP-Glc biosynthesis, Glc => UDP-Glc (module M00549, complete in this genome)
(1) alpha-D-Glucose <=> alpha-D-Glucose 6-phosphate. Reaction R01786 (Hex-A, 119837623), as in step 1 of module M00001.
(2) alpha-D-Glucose 6-phosphate <=> D-Glucose 1-phosphate. D-Glucose 1-phosphate <=> alpha-D-Glucose 6-phosphate (R00959, EC 5.4.2.2). Catalysed by phosphoglucomutase: Pgm1 (119840107); phosphoglucomutase / phosphopentomutase: Pgm2a (119834560).
(3) D-Glucose 1-phosphate <=> UDP-glucose. UTP + D-Glucose 1-phosphate <=> Diphosphate + UDP-glucose (R00289, EC 2.7.7.9). Catalysed by UTP--glucose-1-phosphate uridylyltransferase: UGP (119839129).

Phosphatidylcholine (PC) biosynthesis, choline => PC (module M00090, complete in this genome)
(1) Choline <=> Choline phosphate. ATP + Choline <=> ADP + Choline phosphate (R01021, EC 2.7.1.32). Catalysed by choline/ethanolamine kinase: 119838056, 119838206.
(2) Choline phosphate <=> CDP-choline. CTP + Choline phosphate <=> Diphosphate + CDP-choline (R01890, EC 2.7.7.15). Catalysed by choline-phosphate cytidylyltransferase: 119829973.
(3) CDP-choline <=> Phosphatidylcholine. CDP-choline + 1,2-Diacyl-sn-glycerol <=> CMP + Phosphatidylcholine (R01321, EC 2.7.8.2). Catalysed by choline/ethanolamine phosphotransferase: bbc (119833603).

Phosphatidylethanolamine (PE) biosynthesis, ethanolamine => PE (module M00092, complete in this genome)
(1) Ethanolamine <=> Ethanolamine phosphate. ATP + Ethanolamine <=> ADP + Ethanolamine phosphate (R01468, EC 2.7.1.82). Catalysed by ethanolamine kinase: eas (119833512); choline/ethanolamine kinase: 119838056, 119838206.
(2) Ethanolamine phosphate <=> CDP-ethanolamine. CTP + Ethanolamine phosphate <=> Diphosphate + CDP-ethanolamine (R02038, EC 2.7.7.14). Catalysed by ethanolamine-phosphate cytidylyltransferase: Pect (119828297).
(3) CDP-ethanolamine <=> Phosphatidylethanolamine. CDP-ethanolamine + 1,2-Diacyl-sn-glycerol <=> CMP + Phosphatidylethanolamine (R02057, EC 2.7.8.1). Catalysed by ethanolaminephosphotransferase: 119834399, 119836914, 119837199; choline/ethanolamine phosphotransferase: bbc.

Arginine biosynthesis, ornithine => arginine (module M00844, complete in this genome)
(1) Carbamoyl phosphate + L-Ornithine <=> L-Citrulline. Carbamoyl phosphate + L-Ornithine <=> Orthophosphate + L-Citrulline (R01398, EC 2.1.3.3). Catalysed by ornithine carbamoyltransferase: 119837869.
(2) L-Citrulline + L-Aspartate <=> N-(L-Arginino)succinate. ATP + L-Citrulline + L-Aspartate <=> AMP + Diphosphate + N-(L-Arginino)succinate (R01954, EC 6.3.4.5). Catalysed by argininosuccinate synthase: Ass (119830518).
(3) N-(L-Arginino)succinate <=> L-Arginine + Fumarate. N-(L-Arginino)succinate <=> Fumarate + L-Arginine (R01086, EC 4.3.2.1). Catalysed by argininosuccinate lyase: Argl (119834859).

Glycogen biosynthesis, glucose-1P => glycogen/starch (module M00854, complete in this genome)
(1) D-Glucose 1-phosphate <=> UDP-glucose. Reaction R00289 (UGP), as in step 3 of module M00549.
(2) UDP-glucose <=> Amylose. UDP-glucose + Amylose <=> UDP + Amylose (R00292, EC 2.4.1.11). Catalysed by glycogen synthase: GlyS (119838141); glycogenin: Gyg (119829238).
(3) From the substrate of step 1: D-Glucose 1-phosphate <=> ADP-glucose. Reaction R00948. No gene is listed for this step.
(4) ADP-glucose <=> Amylose. Reaction R02421. No gene is listed for this step.
(5) Amylose <=> Starch (R02110, EC 2.4.1.18). Catalysed by 1,4-alpha-glucan branching enzyme: AGBE (119840262).

Lipoic acid biosynthesis, animals and bacteria, octanoyl-ACP => dihydrolipoyl-H => dihydrolipoyl-E2 (module M00883, complete in this genome)
(1) Octanoyl-[acp] <=> [Glycine cleavage system H]-N6-octanoyl-L-lysine. Octanoyl-[acp] + Glycine cleavage system H <=> [Glycine cleavage system H]-N6-octanoyl-L-lysine + Acyl-carrier protein (R12428, EC 2.3.1.181). Catalysed by lipoyl(octanoyl) transferase 2: Lipt2 (119830523).
(2) [Glycine cleavage system H]-N6-octanoyl-L-lysine <=> Dihydrolipoylprotein. [Glycine cleavage system H]-N6-octanoyl-L-lysine + [Fe-S] cluster scaffold protein carrying a [4Fe-4S]2+ cluster + 2 S-Adenosyl-L-methionine + 2 Reduced [2Fe-2S] ferredoxin + 8 H+ <=> Dihydrolipoylprotein + [Fe-S] cluster scaffold protein + 2 Hydrogen sulfide + 4 Fe2+ + 2 L-Methionine + 2 5'-Deoxyadenosine + 2 Oxidized [2Fe-2S] ferredoxin (R12424, EC 2.8.1.8). Catalysed by lipoyl synthase: Las (119833628).
(3) Dihydrolipoylprotein <=> Enzyme N6-(dihydrolipoyl)lysine. Dihydrolipoylprotein + Lipoyl-carrier protein E2 <=> Glycine cleavage system H + Enzyme N6-(dihydrolipoyl)lysine (R12432, EC 2.3.1.204). Catalysed by lipoyltransferase 1: Lipt1 (119829267).

Molting hormone biosynthesis, insects, 2,22,25-trideoxyecdysone => ecdysone => 20-hydroxyecdysone (module M01013, complete in this genome)
(1) 2,22,25-Trideoxyecdysone <=> 2,22-Dideoxyecdysone (R08133, EC 1.14.-.-). Catalysed by ecdysteroid 25-hydroxylase: phtm (119835297).
(2) 2,22-Dideoxyecdysone <=> 2-Deoxyecdysone. 2,22-Dideoxyecdysone + Oxygen + 2 Reduced adrenal ferredoxin + 2 H+ <=> 2-Deoxyecdysone + 2 Oxidized adrenal ferredoxin + H2O (R08134, EC 1.14.15.44). Catalysed by 3-dehydro-2,22-dideoxyecdysone 22-hydroxylase: dib (119831165).
(3) 2-Deoxyecdysone <=> Ecdysone (R08135, EC 1.14.-.-). Catalysed by ecdysteroid 2-hydroxylase: sad (119830643).
(4) Ecdysone <=> 20-Hydroxyecdysone. Ecdysone + Reduced acceptor + Oxygen <=> 20-Hydroxyecdysone + Acceptor + H2O (R02374, EC 1.14.99.22). Catalysed by ecdysone 20-monooxygenase: shd (119828929).

GDP-Man biosynthesis, Man => GDP-Man (module M01015, complete in this genome)
(1) D-Mannose <=> D-Mannose 6-phosphate. ATP + D-Mannose <=> ADP + D-Mannose 6-phosphate (R01326, EC 2.7.1.1). Catalysed by hexokinase: Hex-A, 119837623.
(2) D-Mannose 6-phosphate <=> D-Mannose 1-phosphate (R01818, EC 5.4.2.8). Catalysed by phosphomannomutase: Pmm2 (119832301).
(3) D-Mannose 1-phosphate <=> GDP-mannose. GTP + D-Mannose 1-phosphate <=> Diphosphate + GDP-mannose (R00885, EC 2.7.7.13). Catalysed by mannose-1-phosphate guanylyltransferase: Gmppb (119829002), Gmppa (119836953).

Polyamine biosynthesis, arginine => ornithine => putrescine (module M00134, complete in this genome)
(1) L-Arginine <=> L-Ornithine. L-Arginine + H2O <=> L-Ornithine + Urea (R00551, EC 3.5.3.1). Catalysed by arginase: arg (119830531).
(2) L-Ornithine <=> Putrescine. L-Ornithine <=> Putrescine + CO2 (R00670, EC 4.1.1.17). Catalysed by ornithine decarboxylase: 119835951, 119837176.

Glutathione biosynthesis, glutamate => glutathione (module M00118, complete in this genome)
(1) L-Glutamate <=> gamma-L-Glutamyl-L-cysteine. ATP + L-Glutamate + L-Cysteine <=> ADP + Orthophosphate + gamma-L-Glutamyl-L-cysteine (R00894, EC 6.3.2.2). Catalysed by glutamate---cysteine ligase catalytic subunit: Gclc (119829942); glutamate---cysteine ligase regulatory subunit: Gclm (119836991).
(2) gamma-L-Glutamyl-L-cysteine <=> Glutathione. ATP + gamma-L-Glutamyl-L-cysteine + Glycine <=> ADP + Orthophosphate + Glutathione (R00497, EC 6.3.2.3). Catalysed by glutathione synthase: 119836922.

Sphingosine degradation (module M00100, complete in this genome)
(1) Sphingosine <=> Sphingosine 1-phosphate. Sphingosine + ATP <=> Sphingosine 1-phosphate + ADP (R01926, EC 2.7.1.91). Catalysed by sphingosine kinase: Sk2 (119828176).
(2) Sphingosine 1-phosphate <=> Ethanolamine phosphate. Sphingosine 1-phosphate <=> Ethanolamine phosphate + Hexadecenal (R06516, EC 4.1.2.27). Catalysed by sphinganine-1-phosphate aldolase: Sply (119840455).

Glycogen degradation, glycogen => glucose-6P (module M00855, complete in this genome)
(1) Starch <=> D-Glucose 1-phosphate. Starch + Orthophosphate <=> Amylose + D-Glucose 1-phosphate (R02111, EC 2.4.1.1). Catalysed by glycogen phosphorylase: Glyp (119834235); glycogen debranching enzyme: 119831194, 119831431.
(2) D-Glucose 1-phosphate <=> D-Glucose 6-phosphate (R08639, EC 5.4.2.2). Catalysed by phosphoglucomutase: Pgm1.

GDP-L-Fuc biosynthesis, GDP-Man => GDP-L-Fuc (module M01016, complete in this genome)
(1) GDP-mannose <=> GDP-4-dehydro-6-deoxy-D-mannose. GDP-mannose <=> GDP-4-dehydro-6-deoxy-D-mannose + H2O (R00888, EC 4.2.1.47). Catalysed by GDPmannose 4,6-dehydratase: Gmd (119832969).
(2) GDP-4-dehydro-6-deoxy-D-mannose <=> GDP-L-fucose. GDP-L-fucose + NADP+ <=> GDP-4-dehydro-6-deoxy-D-mannose + NADPH + H+ (R05692, EC 1.1.1.271). Catalysed by GDP-L-fucose synthase: Gmer (119838717).

Citrate cycle (TCA cycle, Krebs cycle) (module M00009, partly present)
(1) Acetyl-CoA + Oxaloacetate <=> Citrate. Reaction R00351 (kdn), as in step 1 of module M00010.
(2) Citrate <=> Isocitrate. Reaction R01325 (mAcon1, 119839254), as in step 2 of module M00010. Then: Reaction R01900 (mAcon1, 119839254), as in step 2 of module M00010. Alternatively: Reaction R01324 (mAcon1, 119839254), as in step 2 of module M00010.
(3) Isocitrate <=> 2-Oxoglutarate. Reaction R01899 (119830552, Idh), as in step 3 of module M00010. Then: Reaction R00268 (119830552, Idh), as in step 3 of module M00010. Alternatively: Reaction R00267 (119830552, Idh), as in step 3 of module M00010. Alternatively: Reaction R00709 (Idh3b, Idh3g, Idh3a), as in step 3 of module M00010.
(4) 2-Oxoglutarate + Enzyme N6-(lipoyl)lysine => [Dihydrolipoyllysine-residue succinyltransferase] S-succinyldihydrolipoyllysine. 2-Oxoglutarate + Thiamin diphosphate <=> 3-Carboxy-1-hydroxypropyl-ThPP + CO2 (R00621, EC 1.2.4.2). Catalysed by 2-oxoglutarate dehydrogenase E1 component: Nc73EF (119831015), 119834888. Then: 3-Carboxy-1-hydroxypropyl-ThPP + Enzyme N6-(lipoyl)lysine <=> [Dihydrolipoyllysine-residue succinyltransferase] S-succinyldihydrolipoyllysine + Thiamin diphosphate (R03316, EC 1.2.4.2). Catalysed by 2-oxoglutarate dehydrogenase E1 component: Nc73EF, 119834888. Alternatively: 2-Oxoglutarate + Enzyme N6-(lipoyl)lysine <=> [Dihydrolipoyllysine-residue succinyltransferase] S-succinyldihydrolipoyllysine + CO2 (R01700, EC 1.2.4.2). Catalysed by 2-oxoglutarate dehydrogenase E1 component: Nc73EF, 119834888.
(5) [Dihydrolipoyllysine-residue succinyltransferase] S-succinyldihydrolipoyllysine => Succinyl-CoA + Enzyme N6-(dihydrolipoyl)lysine. Succinyl-CoA + Enzyme N6-(dihydrolipoyl)lysine <=> CoA + [Dihydrolipoyllysine-residue succinyltransferase] S-succinyldihydrolipoyllysine (R02570, EC 2.3.1.61). Catalysed by 2-oxoglutarate dehydrogenase E2 component (dihydrolipoamide succinyltransferase): 119828700, 119839292.
(6) Enzyme N6-(dihydrolipoyl)lysine <=> Enzyme N6-(lipoyl)lysine. Reaction R07618. No gene is listed for this step.
(7) Succinyl-CoA <=> Succinate. GTP + Succinate + CoA <=> GDP + Orthophosphate + Succinyl-CoA (R00432, EC 6.2.1.4). Catalysed by succinyl-CoA synthetase alpha subunit: 119828888; succinyl-CoA synthetase beta subunit: ScsbetaA (119829877), ScsbetaG (119829992). Alternatively: ITP + Succinate + CoA <=> IDP + Orthophosphate + Succinyl-CoA (R00727, EC 6.2.1.4). Catalysed by succinyl-CoA synthetase alpha subunit: 119828888; succinyl-CoA synthetase beta subunit: ScsbetaA, ScsbetaG.
(8) Succinate <=> Fumarate. Quinone + Succinate <=> Hydroquinone + Fumarate (R02164, EC 1.3.5.1). Catalysed by succinate dehydrogenase (ubiquinone) flavoprotein subunit: 119835753, SdhA (119839896); succinate dehydrogenase (ubiquinone) iron-sulfur subunit: 119837257, SdhB (119837853); succinate dehydrogenase (ubiquinone) cytochrome b560 subunit: 119834024, 119835754; succinate dehydrogenase (ubiquinone) membrane anchor subunit: SdhD (119828656).
(9) Fumarate <=> (S)-Malate. (S)-Malate <=> Fumarate + H2O (R01082, EC 4.2.1.2). Catalysed by fumarate hydratase, class II: 119833098.
(10) (S)-Malate <=> Oxaloacetate. (S)-Malate + NAD+ <=> Oxaloacetate + NADH + H+ (R00342, EC 1.1.1.37). Catalysed by malate dehydrogenase: Mdh1 (119834232); malate dehydrogenase: 119830935, 119833351, Mdh2 (119833401), 119833557, 119834286.

Lysine degradation, lysine => saccharopine => acetoacetyl-CoA (module M00032, partly present)
(1) L-Lysine <=> N6-(L-1,3-Dicarboxypropyl)-L-lysine. N6-(L-1,3-Dicarboxypropyl)-L-lysine + NADP+ + H2O <=> L-Lysine + 2-Oxoglutarate + NADPH + H+ (R00716, EC 1.5.1.8). Catalysed by alpha-aminoadipic semialdehyde synthase: LKRSDH (119834310).
(2) N6-(L-1,3-Dicarboxypropyl)-L-lysine <=> L-2-Aminoadipate 6-semialdehyde. N6-(L-1,3-Dicarboxypropyl)-L-lysine + NAD+ + H2O <=> L-Glutamate + L-2-Aminoadipate 6-semialdehyde + NADH + H+ (R02313, EC 1.5.1.9). Catalysed by alpha-aminoadipic semialdehyde synthase: LKRSDH.
(3) L-2-Aminoadipate 6-semialdehyde <=> L-2-Aminoadipate. L-2-Aminoadipate 6-semialdehyde + NAD+ + H2O <=> L-2-Aminoadipate + NADH + H+ (R03102, EC 1.2.1.31). Catalysed by aldehyde dehydrogenase family 7 member A1: Aldh7A1 (119835078). Alternatively: L-2-Aminoadipate 6-semialdehyde + NADP+ + H2O <=> L-2-Aminoadipate + NADPH + H+ (R03103, EC 1.2.1.31). Catalysed by aldehyde dehydrogenase family 7 member A1: Aldh7A1.
(4) L-2-Aminoadipate <=> 2-Oxoadipate. L-2-Aminoadipate + 2-Oxoglutarate <=> 2-Oxoadipate + L-Glutamate (R01939, EC 2.6.1.39). Catalysed by kynurenine/2-aminoadipate aminotransferase: 119836704.
